One subsystem of Path2Models BMID000000141391, a genome-scale metabolic model of Rhodobacter capsulatus (strain ATCC BAA-309 / NBRC 16581 / SB1003): 1 reaction and 2 genes.
The model assigns no subsystems; reactions are grouped by the KEGG pathway of their KEGG reaction, so a group may be only a fragment of its pathway. Arrows are two-way because the pipeline did not curate directions.

- H2O + dTDP-4-dehydro-6-deoxy-alpha-D-glucose <-> dTDP-alpha-D-glucose in the intracellular. dTDPglucose 4,6-hydro-lyase (EC 4.2.1.46), encoded by rfbB [RCAP_rcc00176] or MetaCyc_GJIY_185_MONOMER.

Genes: rfbB, MetaCyc_GJIY_185_MONOMER

Subsystem: Biosynthesis of vancomycin group antibiotics